Reactions with no subsystem in an organism or community that the file does not name (part 2 of 3)
Subsystem of MAGs_co_1157 (ParkinsonLab/ChickenGIT_modeling), a genome-scale metabolic model of an organism or community that the file does not name. It holds 416 reactions and 43 genes.

reaction | equation | compartment | EC | gene rule | PMID
rxn06729_c0: (R)-3-Hydroxytetradecanoly-[acyl-carrier-protein]:UDP-N-acetyl-glucosamine 3-O-(3-hydroxytetradecanoyl)transferase | HMA + UDP-N-acetylglucosamine → ACP + UDP-3-O-(beta-hydroxymyristoyl)-N-acetylglucosamine | cytosol | 2.3.1.129 | - | -
rxn03146_c0: UDP-3-O-[(3R)-3-hydroxymyristoyl]-N-acetylglucosamine amidohydrolase | H2O + UDP-3-O-(beta-hydroxymyristoyl)-N-acetylglucosamine ⇌ Acetate + UDP-3-O-(beta-hydroxymyristoyl)-D-glucosamine | cytosol | 3.5.1.108 | - | -
rxn05488_c0: acetate reversible transport via proton symport | H+ [extracellular space] + Acetate [extracellular space] ⇌ H+ [cytosol] + Acetate [cytosol] | several | 2.A.1.13.- | - | -
rxn06723_c0: (3R)-3-hydroxymyristoyl-[acyl-carrier protein]:UDP-3-O-[(3R)-3-hydroxymyristoyl]-alpha-D-glucosamine N-acetyltransferase | HMA + UDP-3-O-(beta-hydroxymyristoyl)-D-glucosamine → H+ + ACP + UDP-2,3-bis(3-hydroxytetradecanoyl)glucosamine | cytosol | 2.3.1.191 | - | -
rxn03130_c0: UDP-2,3-bis[(3R)-3-hydroxymyristoyl]-alpha-D-glucosamine 2,3-bis[(3R)-3-hydroxymyristoyl]-beta-D-glucosaminyl 1-phosphate phosphohydrolase | H2O + UDP-2,3-bis(3-hydroxytetradecanoyl)glucosamine → 2 H+ + UMP + Lipid X | cytosol | 3.6.1.54 | - | -
rxn03159_c0: UDP-2,3-bis(3-hydroxytetradecanoyl)glucosamine:2,3-bis-(3-hydroxytetradecanoyl)-alpha-D-glucosaminyl-1-phosphate 2,3-bis(3-hydroxytetradecanoyl)-glucosaminyltransferase | UDP-2,3-bis(3-hydroxytetradecanoyl)glucosamine + Lipid X ⇌ UDP + Lipid A disaccharide | cytosol | 2.4.1.182 | - | -
rxn03181_c0: ATP:2,3,2',3'-tetrakis(3-hydroxytetradecanoyl)-D-glucosaminyl-beta-D-1,6-glucosaminyl-alpha-phosphate 4-O'-phosphotransferase | ATP + Lipid A disaccharide → H+ + ADP + Lipid IV(A) | cytosol | 2.7.1.130 | - | -
rxn03182_c0: CMP-3-deoxy-D-manno-oct-2-ulosonate:lipid IVA 3-deoxy-D-manno-oct-2-ulosonate transferase | CMP-KDO + Lipid IV(A) → H+ + CMP + KDO-lipid IV(A) | cytosol | 2.4.99.12 | - | -
rxn03439_c0: CMP-3-deoxy-D-manno-oct-2-ulosonate:(KDO)-lipid IVA 3-deoxy-D-manno-oct-2-ulosonate transferase | CMP-KDO + KDO-lipid IV(A) → H+ + CMP + kdo2-lipid iva | cytosol | 2.4.99.13 | - | -
rxn06865_c0: Endotoxin Synthesis (lauroyl transferase) | Dodecanoyl-ACP + kdo2-lipid iva → ACP + Lauroyl-KDO2-lipid IV(A) | cytosol | 2.3.1.-, 2.3.1.241 | - | -
rxn06848_c0: Endotoxin Synthesis (myristoyl transferase) | Myristoyl-ACP + Lauroyl-KDO2-lipid IV(A) → ACP + kdo2-lipid a | cytosol | 2.3.1.- | - | -
rxn08710_c0: heptosyltransferase I (LPS core synthesis) | ADP-L-glycero-D-manno-heptose + kdo2-lipid a → ADP + heptosyl-kdo2-lipidA | cytosol | 2.4.-.- | - | -
rxn08711_c0: heptosyltransferase II (LPS core synthesis) | ADP-L-glycero-D-manno-heptose + heptosyl-kdo2-lipidA ⇌ ADP + heptosyl-heptosyl-kdo2-lipidA | cytosol | 2.-.-.- | - | -
rxn08708_c0: LPS heptose kinase I (LPS core synthesis) | ATP + heptosyl-heptosyl-kdo2-lipidA → H+ + ADP + phospho-heptosyl-heptosyl-kdo2-lipidA | cytosol | - | - | -
rxn08712_c0: heptosyltransferase III (LPS core synthesis) | ADP-L-glycero-D-manno-heptose + phospho-heptosyl-heptosyl-kdo2-lipidA ⇌ ADP + heptosyl-phospho-heptosyl-heptosyl-kdo2-lipidA | cytosol | - | - | -
rxn08709_c0: LPS heptose kinase II (LPS core synthesis) | ATP + heptosyl-phospho-heptosyl-heptosyl-kdo2-lipidA → H+ + ADP + phospho-heptosyl-phospho-heptosyl-heptosyl-kdo2-lipidA | cytosol | - | - | -
rxn08954_c0: 3-deoxy-D-manno-octulosonic acid transferase III (LPS core biosynthesis) | CMP-KDO + phospho-heptosyl-phospho-heptosyl-heptosyl-kdo2-lipidA → H+ + CMP + kdo-phospho-heptosyl-phospho-heptosyl-heptosyl-kdo2-lipidA | cytosol | - | - | -
rxn09225_c0: rhamnosyltransferase I (LPS core biosynthesis) | 4 H+ + kdo-phospho-heptosyl-phospho-heptosyl-heptosyl-kdo2-lipidA + dTDP-rhamnose → dTDP + inner core oligosaccharide lipid A | cytosol | - | - | -
rxn01512_c0: ATP:dTDP phosphotransferase | ATP + dTDP ⇌ ADP + TTP | cytosol | 2.7.4.6 | - | -
rxn01675_c0: dTTP:alpha-D-glucose-1-phosphate thymidylyltransferase | TTP + Glucose-1-phosphate ⇌ PPi + dTDPglucose | cytosol | 2.7.7.24 | - | -
rxn01997_c0: dTDPglucose 4,6-hydro-lyase | dTDPglucose → H2O + dTDP-4-oxo-6-deoxy-D-glucose | cytosol | 4.2.1.46 | - | -
rxn15874_c0: dTDP-6-deoxy-L-mannose:NADP+ 4-oxidoreductase (3,5-epimerizing) | NADP + dTDP-rhamnose ⇌ H+ + NADPH + dTDP-4-oxo-6-deoxy-D-glucose | cytosol | 1.1.1.- | - | -
rxn01513_c0: ATP:dTMP phosphotransferase | H+ + ATP + dTMP ⇌ ADP + dTDP | cytosol | 2.7.4.12, 2.7.4.13, 2.7.4.9 | - | -
rxn08618_c0: glucosyltransferase I (LPS core synthesis) | UDP-glucose + inner core oligosaccharide lipid A → 4 H+ + UDP + glucosyl-inner core oligosaccharide lipid A | cytosol | - | - | -
rxn08583_c0: galactosyltransferase I (LPS core synthesis) | UDP-glucose + glucosyl-inner core oligosaccharide lipid A ⇌ UDP + galactosyl-glucosyl-inner core oligosaccharide lipid A | cytosol | - | - | -
rxn08619_c0: glucosyltransferase II (LPS core synthesis) | UDP-glucose + galactosyl-glucosyl-inner core oligosaccharide lipid A ⇌ UDP + glucosyl-galactosyl-glucosyl-inner core oligosaccharide lipid A | cytosol | - | - | -
rxn08620_c0: glucosyltransferase III (LPS core synthesis) | UDP-glucose + glucosyl-galactosyl-glucosyl-inner core oligosaccharide lipid A ⇌ UDP + glucosyl-glucosyl-galactosyl-glucosyl-inner core oligosaccharide lipid A | cytosol | - | - | -
rxn08713_c0: heptosyltransferase IV (LPS core synthesis) | ADP-L-glycero-D-manno-heptose + glucosyl-glucosyl-galactosyl-glucosyl-inner core oligosaccharide lipid A ⇌ ADP + core oligosaccharide lipid A | cytosol | - | - | -
rxn03866_c0: dicarboxylate 3oxoacyl-coa thiolase (c7:0) | CoA + 3-Ketopimelyl-CoA ⇌ Acetyl-CoA + Glutaryl-CoA | cytosol | 2.3.1.- | - | -
rxn00256_c0: acetyl-CoA:oxaloacetate C-acetyltransferase (thioester-hydrolysing) | H2O + Acetyl-CoA + Oxaloacetate → H+ + CoA + Citrate | cytosol | 2.3.3.3, 2.3.3.16, 2.3.3.1, 4.1.3.7 | - | -
rxn00849_c0: D-Alanine:2-oxoglutarate aminotransferase | 2-Oxoglutarate + D-Alanine ⇌ Pyruvate + D-Glutamate | cytosol | 2.6.1.21, 2.6.1.10 | - | -
rxn01151_c0: 3-deoxy-D-manno-octulosonate D-arabinose-lyase (pyruvate-forming) | KDO ⇌ Pyruvate + D-Arabinose | cytosol | 4.1.2.23 | - | -
rxn05469_c0: pyruvate reversible transport via proton symport | H+ [extracellular space] + Pyruvate [extracellular space] ⇌ H+ [cytosol] + Pyruvate [cytosol] | several | - | - | -
rxn00499_c0: (S)-Lactate:NAD+ oxidoreductase | NAD + L-Lactate ⇌ H+ + Pyruvate + NADH | cytosol | 1.1.1.27 | - | -
rxn00500_c0: (R)-Lactate:NAD+ oxidoreductase | NAD + D-Lactate ⇌ H+ + Pyruvate + NADH | cytosol | 1.1.1.28 | - | -
rxn01152_c0: D-arabinose aldose-ketose-isomerase | D-Arabinose ⇌ D-Ribulose | cytosol | 5.3.1.3 | - | -
rxn00798_c0: D-ribose aldose-ketose-isomerase | D-Ribose ⇌ D-Ribulose | cytosol | 5.3.1.20 | - | -
rxn12574_c0: D-Arabinose transport via proton symport | H+ [extracellular space] + D-Arabinose [extracellular space] ⇌ H+ [cytosol] + D-Arabinose [cytosol] | several | - | - | -
rxn01792_c0: Pantothenate amidohydrolase | H2O + PAN ⇌ beta-Alanine + Pantoate | cytosol | 3.5.1.22 | - | -
rxn01790_c0: (R)-Pantoate:NADP+ 2-oxidoreductase | NADP + Pantoate ⇌ H+ + NADPH + 2-Dehydropantoate | cytosol | 1.1.1.169 | - | -
rxn00912_c0: 5,10-Methylenetetrahydrofolate:3-methyl-2-oxobutanoate hydroxymethyltransferase | H2O + 5-10-Methylenetetrahydrofolate + 3-Methyl-2-oxobutanoate ⇌ Tetrahydrofolate + 2-Dehydropantoate | cytosol | 2.1.2.11 | - | -
rxn00908_c0: glycine synthase | NAD + Glycine + Tetrahydrofolate → CO2 + NH3 + NADH + 5-10-Methylenetetrahydrofolate | cytosol | 1.8.1.4, 1.6.4.3 | - | -
rxn04464_c0: 5,10-methylenetetrahydrofolate,NADPH:dUMP C-methyltransferase | 5-10-Methylenetetrahydrofolate + FADH2 + dUMP → H+ + Tetrahydrofolate + FAD + dTMP | cytosol | 2.1.1.148 | - | -
rxn01145_c0: Thymidylate 5'-phosphohydrolase | H2O + dTMP → Phosphate + Thymidine | cytosol | 3.1.3.5 | - | -
rxn90071_c0: methylene tetrahydrofolate reductase (bifurcating) | 2 NAD + 2 Reducedferredoxin + 5-Methyltetrahydrofolate ⇌ 2 NADH + 5-10-Methylenetetrahydrofolate + 2 Oxidizedferredoxin | cytosol | - | - | -
rxn05940_c0: 2-oxobutanoate:ferredoxin 2-oxidoreductase (CoA-propionylating) | CoA + 2-Oxobutyrate + 2 Oxidizedferredoxin → H+ + CO2 + Propionyl-CoA + 2 Reducedferredoxin | cytosol | 1.2.7.7 | - | -
rxn09934_c0: L-amino acid ligase (Ala-Ala) | ATP + 2 L-Alanine → Phosphate + H+ + ADP + Ala-Ala | cytosol | - | - | -
rxn00899_c0: 3-methyl-2-oxobutanoate:NAD+ oxidoreductase (CoA-mehtylpropanoylating) | NAD + CoA + 3-Methyl-2-oxobutanoate → CO2 + NADH + Isobutyryl-CoA | cytosol | 1.2.1.25 | - | -
rxn00877_c0: 2-Methylpropanoyl-CoA CoA-carbonylmutase | Isobutyryl-CoA ⇌ Butyryl-CoA | cytosol | 5.4.99.13 | - | -
rxn10074_c0: fatty acid oxidation (Butanoyl-CoA ) | H2O + NAD + Butyryl-CoA + FAD → NADH + FADH2 + Acetoacetyl-CoA | cytosol | - | - | -
rxn05169_c0: ATP phosphohydrolase (polar-amino-acid-importing) | H2O [cytosol] + ATP [cytosol] + L-Threonine [extracellular space] → Phosphate [cytosol] + H+ [cytosol] + ADP [cytosol] + L-Threonine [cytosol] | several | 3.6.3.21 | MAGs_co_1157_fna15_8452_9168 | -
rxn01068_c0: L-Threonine:NAD+ oxidoreductase | NAD + L-Threonine → H+ + NADH + L-2-Amino-acetoacetate | cytosol | 1.1.1.103 | - | -
rxn05171_c0: nitrate-transporting ATPase | H2O [cytosol] + ATP [cytosol] + Nitrate [extracellular space] → Phosphate [cytosol] + H+ [cytosol] + ADP [cytosol] + Nitrate [cytosol] | several | 3.6.3.26, 7.3.2.e | MAGs_co_1157_fna15_28182_26104 or MAGs_co_1157_fna7_23517_24236 | -
rxn05172_c0: ATP phosphohydrolase (taurine-importing) | H2O [cytosol] + ATP [cytosol] + Taurine [extracellular space] → Phosphate [cytosol] + H+ [cytosol] + ADP [cytosol] + Taurine [cytosol] | several | 3.6.3.36, 3.A.1.17.- | MAGs_co_1157_fna7_23517_24236 | -
rxn05173_c0: L-arabinose transport via ABC system | H2O [cytosol] + ATP [cytosol] + L-Arabinose [extracellular space] → Phosphate [cytosol] + H+ [cytosol] + ADP [cytosol] + L-Arabinose [cytosol] | several | - | MAGs_co_1157_fna1_136109_137176 | -
rxn05175_c0: spermidine transport via ABC system | H2O [cytosol] + ATP [cytosol] + Spermidine [extracellular space] → Phosphate [cytosol] + H+ [cytosol] + ADP [cytosol] + Spermidine [cytosol] | several | 3.6.3.31 | MAGs_co_1157_fna1_136124_137179 | -
rxn05176_c0: thiosulfate transport via ABC system | H2O [cytosol] + ATP [cytosol] + H2S2O3 [extracellular space] → Phosphate [cytosol] + H+ [cytosol] + ADP [cytosol] + H2S2O3 [cytosol] | several | 3.6.3.25, 7.3.2.d | - | -
rxn05177_c0: thiamine transport via ABC system | H2O [cytosol] + ATP [cytosol] + Thiamin [extracellular space] → Phosphate [cytosol] + H+ [cytosol] + ADP [cytosol] + Thiamin [cytosol] | several | 7.6.2.p | MAGs_co_1157_fna48_2273_891 or MAGs_co_1157_fna5_18789_17431 | -
rxn01538_c0: ATP:thiamine phosphotransferase | ATP + Thiamin → H+ + ADP + Thiamine phosphate | cytosol | 2.7.1.89 | - | -
rxn00438_c0: ATP:thiamin-phosphate phosphotransferase | H+ + ATP + Thiamine phosphate → TPP + ADP | cytosol | 2.7.4.16 | - | -
rxn01539_c0: thiamin monophosphate phosphohydrolase | H2O + Thiamine phosphate → Phosphate + Thiamin | cytosol | 3.1.3.2 | - | -
rxn05197_c0: Uracil permease | H+ [extracellular space] + Uracil [extracellular space] ⇌ H+ [cytosol] + Uracil [cytosol] | several | 2.A.40.-.- | MAGs_co_1157_fna2_135161_136771 | -
rxn12368_c0: transport of uracil [extraorganism-cytosol](secondary symport) | H+ [extracellular space] + Uracil [periplasm] ⇌ H+ [cytosol] + Uracil [cytosol] | several | - | MAGs_co_1157_fna2_135161_136771 | -
rxn05202_c0: Xanthine ion-coupled transport | H+ [extracellular space] + XAN [extracellular space] ⇌ H+ [cytosol] + XAN [cytosol] | several | 2.A.40.-.- | MAGs_co_1157_fna2_135161_136771 | -
rxn12440_c0: transport of xanthine [extraorganism-cytosol](secondary symport) | H+ [extracellular space] + XAN [periplasm] ⇌ H+ [cytosol] + XAN [cytosol] | several | - | MAGs_co_1157_fna2_135161_136771 | -
rxn01545_c0: Xanthosine ribohydrolase | H2O + Xanthosine ⇌ D-Ribose + XAN | cytosol | 3.2.2.1 | - | -
rxn09222_c0: ribose 5-phosphate phosphatase | H2O + ribose-5-phosphate ⇌ Phosphate + D-Ribose | cytosol | - | - | -
rxn05644_c0: D-ribose transport out via ABC system | H2O [cytosol] + ATP [cytosol] + D-Ribose [cytosol] → Phosphate [cytosol] + H+ [cytosol] + ADP [cytosol] + D-Ribose [extracellular space] | several | 3.A.1.2.- | - | -
rxn05223_c0: Biotin ABC transporter | H2O [cytosol] + ATP [cytosol] + BIOT [extracellular space] → Phosphate [cytosol] + H+ [cytosol] + ADP [cytosol] + BIOT [cytosol] | several | - | MAGs_co_1157_fna2_24768_24196 | -
rxn05466_c0: Ammonia transport via diffusion | NH3 [extracellular space] ⇌ NH3 [cytosol] | several | - | MAGs_co_1157_fna17_6712_5531 | -
rxn05555_c0: iron (II) transport via ABC system | H2O [cytosol] + ATP [cytosol] + Fe2+ [extracellular space] → Phosphate [cytosol] + H+ [cytosol] + ADP [cytosol] + Fe2+ [cytosol] | several | - | MAGs_co_1157_fna10_35998_35027 or MAGs_co_1157_fna17_30646_28361 or MAGs_co_1157_fna1_150437_152080 or MAGs_co_1157_fna2_53408_54991 or MAGs_co_1157_fna9_32326_31112 | -
rxn00224_c0: protoheme ferro-lyase (protoporphyrin-forming) | Fe2+ + Protoporphyrin ⇌ 2 H+ + Heme | cytosol | 4.99.1.1 | - | -
rxn09115_c0: heme-transporting ATPase | H2O [cytosol] + ATP [cytosol] + Heme [cytosol] → Phosphate [cytosol] + H+ [cytosol] + ADP [cytosol] + Heme [extracellular space] | several | 3.6.3.41 | MAGs_co_1157_fna52_2153_3535 | -
rxn05148_c0: Heme transport via ABC system | H2O [cytosol] + ATP [cytosol] + Heme [extracellular space] → Phosphate [cytosol] + H+ [cytosol] + ADP [cytosol] + Heme [cytosol] | several | - | MAGs_co_1157_fna52_2153_3535 | -
rxn12221_c0: sirohydrochlorin ferrochelatase | Fe2+ + Sirohydrochlorin ⇌ 2 H+ + Siroheme | cytosol | - | - | -
rxn05582_c0: glycine transport in/out via proton symport | H+ [extracellular space] + Glycine [extracellular space] ⇌ H+ [cytosol] + Glycine [cytosol] | several | 2.A.3.1.- | MAGs_co_1157_fna7_8324_9730 | -
rxn08661_c0: glycine transport in via sodium symport (periplasm) | Na+ [extracellular space] + Glycine [extracellular space] ⇌ Glycine [cytosol] + Na+ [cytosol] | several | - | MAGs_co_1157_fna7_8324_9730 | -
rxn00599_c0: Succinyl-CoA:glycine C-succinyl-transferase(decarboxylating) | H+ + Glycine + Succinyl-CoA → CO2 + 5-Aminolevulinate + CoA | cytosol | 2.3.1.37 | - | -
rxn05622_c0: Na(+)-transporting ATPase | H2O [cytosol] + ATP [cytosol] + Na+ [cytosol] → Phosphate [cytosol] + H+ [cytosol] + ADP [cytosol] + Na+ [extracellular space] | several | 3.6.3.7, 7.2.2.1, 7.2.2.3 | MAGs_co_1157_fna17_36241_35225 or MAGs_co_1157_fna1_210794_209073 or MAGs_co_1157_fna2_22834_21098 or MAGs_co_1157_fna5_59633_61699 | -
rxn05635_c0: diphosphate transport in via ABC system | H2O [cytosol] + ATP [cytosol] + PPi [extracellular space] → PPi [cytosol] + Phosphate [cytosol] + H+ [cytosol] + ADP [cytosol] | several | - | MAGs_co_1157_fna5_59657_61705 | -
rxn08097_c0: L-alanine transport via ABC system (periplasm) | H2O [cytosol] + ATP [cytosol] + L-Alanine [extracellular space] → Phosphate [cytosol] + H+ [cytosol] + ADP [cytosol] + L-Alanine [cytosol] | several | 3.6.3.22 | MAGs_co_1157_fna15_8452_9168 | -
rxn08278_c0: Cyanate transport via proton symport (periplasm) | H+ [extracellular space] + Cyanate [extracellular space] ⇌ H+ [cytosol] + Cyanate [cytosol] | several | - | MAGs_co_1157_fna7_23571_24209 | -
rxn08715_c0: Mercury (Hg+2) ABC transporter (periplasm) | H2O [cytosol] + ATP [cytosol] + Hg2+ [cytosol] → Phosphate [cytosol] + H+ [cytosol] + ADP [cytosol] + Hg2+ [extracellular space] | several | - | MAGs_co_1157_fna8_40025_41785 | -
rxn08762_c0: K(+)-importing ATPase | H2O [cytosol] + ATP [cytosol] + K+ [extracellular space] → Phosphate [cytosol] + H+ [cytosol] + ADP [cytosol] + K+ [cytosol] | several | 3.6.3.10, 3.6.3.12, 7.2.2.d | MAGs_co_1157_fna9_32902_31121 | -
rxn08877_c0: maltotetraose transport via ABC system (periplasm) | H2O [cytosol] + ATP [cytosol] + Maltotetraose [extracellular space] → Phosphate [cytosol] + H+ [cytosol] + ADP [cytosol] + Maltotetraose [cytosol] | several | 3.6.3.18, 7.5.2.1 | MAGs_co_1157_fna1_136124_137179 | -
rxn09673_c0: maltose transport in via proton symport | Maltose [extracellular space] + H+ [extracellular space] ⇌ H+ [cytosol] + Maltose [cytosol] | several | - | MAGs_co_1157_fna1_136124_137179 | -
rxn10138_c0: Succinate transport via ABC system | H2O [cytosol] + ATP [cytosol] + Succinate [extracellular space] → Phosphate [cytosol] + H+ [cytosol] + ADP [cytosol] + Succinate [cytosol] | several | - | MAGs_co_1157_fna2_53390_55003 | -
rxn10344_c0: Lead (Pb+2) ABC transporter | H2O [cytosol] + ATP [cytosol] + Pb [cytosol] → Phosphate [cytosol] + H+ [cytosol] + ADP [cytosol] + Pb [extracellular space] | several | - | MAGs_co_1157_fna17_30646_28361 or MAGs_co_1157_fna8_40025_41785 | -
rxn10558_c0: H+/K+ gastric/non-gastric P-ATPase and ABC ATPase | H2O [cytosol] + ATP [cytosol] + K+ [extracellular space] → Phosphate [cytosol] + ADP [cytosol] + H+ [extracellular space] + K+ [cytosol] | several | - | MAGs_co_1157_fna9_32902_31121 | -
rxn10578_c0: Na+/K+-exchanging ATPase | H2O [cytosol] + ATP [cytosol] + Na+ [cytosol] + K+ [extracellular space] → Phosphate [cytosol] + H+ [cytosol] + ADP [cytosol] + Na+ [extracellular space] + K+ [cytosol] | several | - | MAGs_co_1157_fna9_32902_31121 | -
rxn10822_c0: L-arabinose transport via ABC system | H2O [cytosol] + ATP [cytosol] + D-Arabinose [extracellular space] → Phosphate [cytosol] + H+ [cytosol] + ADP [cytosol] + D-Arabinose [cytosol] | several | - | MAGs_co_1157_fna1_136109_137176 | -
rxn10883_c0: ATP phosphohydrolase (polar-amino-acid-importing) | H2O [cytosol] + ATP [cytosol] + L-Serine [extracellular space] → Phosphate [cytosol] + H+ [cytosol] + ADP [cytosol] + L-Serine [cytosol] | several | 3.6.3.21 | MAGs_co_1157_fna15_8452_9168 | -
rxn11140_c0: rxn11140 | H2O [cytosol] + ATP [cytosol] + Maltodextrin [extracellular space] → Phosphate [cytosol] + H+ [cytosol] + ADP [cytosol] + Maltodextrin [cytosol] | several | - | MAGs_co_1157_fna1_136109_137176 | -
rxn11158_c0: ammonia transporter | H+ [extracellular space] + NH3 [extracellular space] → H+ [cytosol] + NH3 [cytosol] | several | - | MAGs_co_1157_fna17_6712_5531 | -
rxn11268_c0: phosphate ABC transporter permease protein | PPi [cytosol] + 3 H+ [cytosol] → 3 H+ [extracellular space] + PPi [extracellular space] | several | - | MAGs_co_1157_fna5_59657_61705 | -
rxn12423_c0: transport of fumarate [extraorganism-cytosol](secondary symport) | H+ [extracellular space] + Fumarate [periplasm] ⇌ H+ [cytosol] + Fumarate [cytosol] | several | - | MAGs_co_1157_fna2_53408_54991 | -
rxn05561_c0: Transport of dicarboxylates, extracellular | 2 H+ [extracellular space] + Fumarate [extracellular space] ⇌ 2 H+ [cytosol] + Fumarate [cytosol] | several | 2.A.56.-.- | MAGs_co_1157_fna2_53408_54991 | -
rxn10901_c0: FUMt3 | Fumarate [cytosol] + H+ [extracellular space] → H+ [cytosol] + Fumarate [extracellular space] | several | - | MAGs_co_1157_fna2_53408_54991 | -
rxn00799_c0: (S)-malate hydro-lyase (fumarate-forming) | L-Malate ⇌ H2O + Fumarate | cytosol | 4.2.1.2 | - | -
rxn13251_c0: Fumarate dependent DHORD | Fumarate + S-Dihydroorotate → Succinate + Orotate | cytosol | 1.3.98.1, 1.3.3.1 | - | -
rxn13753_c0: NADH-Ubiquinone Oxidoreductase (Na+ translocating) | H+ [cytosol] + NADH [cytosol] + 2 Na+ [cytosol] + Ubiquinone-8 [cytosol] → NAD [cytosol] + 2 Na+ [extracellular space] + Ubiquinol-8 [cytosol] | several | - | MAGs_co_1157_fna5_40651_42126 or MAGs_co_1157_fna5_77564_79138 or MAGs_co_1157_fna7_8309_9592 | -
rxn13849_c0: D-mannose transport via ABC system | H2O [cytosol] + ATP [cytosol] + D-Mannose [extracellular space] → Phosphate [cytosol] + H+ [cytosol] + ADP [cytosol] + D-Mannose [cytosol] | several | - | MAGs_co_1157_fna1_136109_137176 | -
rxn05319_c0: H2Ot5 | H2O [extracellular space] ⇌ H2O [cytosol] | several | - | - | -
rxn05467_c0: CO2 transporter via diffusion | CO2 [extracellular space] ⇌ CO2 [cytosol] | several | - | - | -
rxn05468_c0: O2 transport via diffusion | O2 [extracellular space] ⇌ O2 [cytosol] | several | - | - | -
rxn05481_c0: 5-Methylthio-D-ribose transport in/out via proton symport | H+ [extracellular space] + 5-Methylthio-D-ribose [extracellular space] ⇌ H+ [cytosol] + 5-Methylthio-D-ribose [cytosol] | several | - | - | -
rxn05634_c0: propionate transp or t in via proton symp or t | H+ [extracellular space] + Propionate [extracellular space] ⇌ H+ [cytosol] + Propionate [cytosol] | several | 2.A.20.-.- | - | -
rxn05667_c0: Urea transport via facilitate diffusion | Urea [extracellular space] ⇌ Urea [cytosol] | several | - | - | -
rxn07919_c0: (R)-Propane-1,2-diol transport via diffusion (extracellular to periplasm) | (R)-1,2-Propanediol [cytosol] ⇌ (R)-1,2-Propanediol [extracellular space] | several | - | - | -
rxn07921_c0: (S)-Propane-1,2-diol transport via diffusion (extracellular to periplasm) | 1,2-Propanediol [cytosol] ⇌ 1,2-Propanediol [extracellular space] | several | - | - | -
rxn08032_c0: acetaldehyde transport via diffusion (extracellular to periplasm) | Acetaldehyde [cytosol] ⇌ Acetaldehyde [extracellular space] | several | - | - | -
rxn08276_c0: Cyanide transport via diffusion (extracellular to periplasm) | HCN [cytosol] ⇌ HCN [extracellular space] | several | - | - | -
rxn08358_c0: Dimethyl sulfoxide transport via diffusion (extracellular to periplasm) | DMSO [cytosol] ⇌ DMSO [extracellular space] | several | - | - | -
rxn08359_c0: Dimethyl sulfide transport via diffusion (extracellular to periplasm) | Methyl sulfide [cytosol] ⇌ Methyl sulfide [extracellular space] | several | - | - | -
rxn08428_c0: ethanol transport via diffusion (extracellular to periplasm) | Ethanol [cytosol] ⇌ Ethanol [extracellular space] | several | - | - | -
rxn08461_c0: formaldehyde transport via diffusion (extracellular to periplasm) | Formaldehyde [cytosol] ⇌ Formaldehyde [extracellular space] | several | - | - | -
rxn08685_c0: hydrogen peroxide transport via diffusion (external) | H2O2 [cytosol] ⇌ H2O2 [extracellular space] | several | - | - | -
rxn08691_c0: hydrogen transport via diffusion (extracellular to periplasm) | H2 [cytosol] ⇌ H2 [extracellular space] | several | - | - | -
rxn08751_c0: Indole transport via diffusion (extracellular to periplasm) | indol [cytosol] ⇌ indol [extracellular space] | several | - | - | -
rxn08956_c0: molybdate transport via diffusion (extracellular to periplasm) | Molybdate [cytosol] ⇌ Molybdate [extracellular space] | several | - | - | -
rxn08966_c0: nitrious oxide transport via diffusion (extracellular to periplasm) | Nitrous oxide [cytosol] ⇌ Nitrous oxide [extracellular space] | several | - | - | -
rxn09008_c0: nitric oxide transport via diffusion (extracellular to periplasm) | NO [cytosol] ⇌ NO [extracellular space] | several | - | - | -
rxn09169_c0: propanal transport via diffusion (extracellular to periplasm) | Propanal [cytosol] ⇌ Propanal [extracellular space] | several | - | - | -
rxn09317_c0: Trimethylamine N-oxide transport via diffusion (extracellular to periplasm) | (CH3)3NO [cytosol] ⇌ (CH3)3NO [extracellular space] | several | - | - | -
rxn10470_c0: Methanethiol Transport | MTTL [extracellular space] ⇌ MTTL [cytosol] | several | - | - | -
rxn10471_c0: Methane Transport | Methane [extracellular space] ⇌ Methane [cytosol] | several | - | - | -
rxn10480_c0: CO transporter via diffusion | H+ [extracellular space] + CO [cytosol] ⇌ H+ [cytosol] + CO [extracellular space] | several | - | - | -
rxn10570_c0: Methanol diffusion | Methanol [extracellular space] ⇌ Methanol [cytosol] | several | - | - | -
rxn10577_c0: Nitrogen exchange, diffusion | N2 [extracellular space] ⇌ N2 [cytosol] | several | - | - | -
rxn31154_c0: Ex16 | hn [extracellular space] ⇌ hn [cytosol] | several | - | - | -
rxn39175_c0: TrnRxn_cpd03662 | n-Butanol [cytosol] ⇌ n-Butanol [extracellular space] | several | - | - | -
rxn90022_c0: Acetone diffusion | Acetone [cytosol] ⇌ Acetone [extracellular space] | several | - | - | -
rxn90023_c0 | 1,3-Propanediol [cytosol] ⇌ 1,3-Propanediol [extracellular space] | several | - | - | -
rxn00060_c0: porphobilinogen:(4-[2-carboxyethyl]-3-[carboxymethyl]pyrrol-2-yl)methyltransferase (hydrolysing) | H2O + 4 Porphobilinogen → 4 NH3 + Hydroxymethylbilane | cytosol | 2.5.1.61, 4.3.1.8 | - | -
rxn02264_c0: Hydroxymethylbilane hydro-lyase(cyclizing) | Hydroxymethylbilane ⇌ H2O + UroporphyrinogenIII | cytosol | 4.2.1.75 | - | -
rxn02287_c0: S-Adenosyl-L-methionine:uroporphyrin-III C-methyltransferase | 2 S-Adenosyl-L-methionine + UroporphyrinogenIII ⇌ H+ + 2 S-Adenosyl-homocysteine + Precorrin 2 | cytosol | 2.1.1.107 | - | -
rxn00141_c0: S-Adenosyl-L-homocysteine hydrolase | H2O + S-Adenosyl-homocysteine ⇌ Homocysteine + Adenosine | cytosol | 3.3.1.1 | - | -
rxn00693_c0: 5-Methyltetrahydrofolate:L-homocysteine S-methyltransferase | Homocysteine + 5-Methyltetrahydrofolate → L-Methionine + Tetrahydrofolate | cytosol | 2.1.1.13 | - | -
rxn09672_c0: L-methionine reversible transport via proton symport | H+ [extracellular space] + L-Methionine [extracellular space] ⇌ H+ [cytosol] + L-Methionine [cytosol] | several | - | - | -
rxn00134_c0: ATP:adenosine 5'-phosphotransferase | ATP + Adenosine → H+ + ADP + AMP | cytosol | 2.7.1.20, 2.7.1.74 | - | -
rxn00927_c0: Adenosine ribohydrolase | H2O + Adenosine → D-Ribose + Adenine | cytosol | 3.2.2.1 | - | -